Pyruvate metabolism in Staphylococcus warneri SG1
Subsystem of AGORA 1.03 Staphylococcus warneri SG1, a genome-scale metabolic model of Staphylococcus warneri SG1. It holds 23 reactions and 25 genes.

reaction | equation | compartment | EC | gene rule | PMID
AACGLYDH: aldehyde dehydrogenase (aminoacetaldehyde, nad[c]) | Aminoacetaldehyde + Water + Nicotinamide adenine dinucleotide <-> Glycine + 2 proton + Nicotinamide adenine dinucleotide - reduced | cytosol | - | g.31042.CDS.463 or g.31042.CDS.684 | -
AKGS: 2-Oxogluterate synthase | carbon dioxide + Nicotinamide adenine dinucleotide - reduced + Succinyl-CoA -> 2-Oxoglutarate + Coenzyme A + Nicotinamide adenine dinucleotide | cytosol | - | 1194526.3.peg.1308 or 1194526.3.peg.1309 | -
ALCD19: alcohol dehydrogenase (glycerol) | D-Glyceraldehyde + proton + Nicotinamide adenine dinucleotide - reduced <-> Glycerol + Nicotinamide adenine dinucleotide | cytosol | 1.1.1.21, 1.1.1.72 | g.31042.CDS.813 | -
DHAPT: Dihydroxyacetone phosphotransferase | glycerone + Phosphoenolpyruvate -> Dihydroxyacetone phosphate + pyruvate | cytosol | 2.7.1.121 | g.31042.CDS.2367 or g.31042.CDS.2367 or g.31042.CDS.2290 or g.31042.CDS.1992 | -
LDH_D: D-Lactate Dehydrogenase | (R)-lactate + Nicotinamide adenine dinucleotide <-> proton + Nicotinamide adenine dinucleotide - reduced + pyruvate | cytosol | 1.1.1.28 | g.31042.CDS.75 or g.31042.CDS.75 | -
PFL: pyruvate formate lyase | Coenzyme A + pyruvate -> Acetyl-CoA + Formate | cytosol | 2.3.1.54 | g.31042.CDS.872 or g.31042.CDS.470 | -
ACALD: acetaldehyde dehydrogenase (acetylating) | acetaldehyde + Coenzyme A + Nicotinamide adenine dinucleotide <-> Acetyl-CoA + proton + Nicotinamide adenine dinucleotide - reduced | cytosol | 1.2.1.10 | - | -
ACCOACL: Acetyl-CoA:carbon-dioxide ligase (ADP-forming) | Acetyl-CoA + Carboxybiotin-carboxyl-carrier protein -> Holocarboxylase (biotin covalent bound to Lys residue of apoC) + Malonyl-CoA | cytosol | - | g.31042.CDS.1269 and g.31042.CDS.1171 | -
PTAr: phosphotransacetylase | Acetyl-CoA + hydrogenphosphate <-> Acetyl phosphate + Coenzyme A | cytosol | 2.3.1.8 | g.31042.CDS.2192 | -
ACKr: acetate kinase | acetate + ATP <-> Acetyl phosphate + ADP | cytosol | 2.7.2.1, 2.7.2.15 | g.31042.CDS.1691 | -
ACYP_2: acylphosphatase (2) | Acetyl phosphate + Water -> acetate + proton + hydrogenphosphate | cytosol | 3.6.1.7 | g.31042.CDS.1329 | -
PPIACPT: Pyrophosphate:acetate phosphotransferase | acetate + Diphosphate -> Acetyl phosphate + hydrogenphosphate | cytosol | - | g.31042.CDS.204 | -
POX: pyruvate oxidase | Water + pyruvate + Ubiquinone-8 -> acetate + carbon dioxide + Ubiquinol-8 | cytosol | - | g.31042.CDS.162 or g.31042.CDS.162 | -
PYRDC: pyruvate decarboxylase | proton + pyruvate -> acetaldehyde + carbon dioxide | cytosol | 4.1.1.1 | g.31042.CDS.644 or g.31042.CDS.644 | -
GLYOX: Hydroxyacylglutathione Hydrolase | Water + (R)-S-lactoylglutathionate(1-) -> Reduced glutathione + proton + (R)-lactate | cytosol | 3.1.2.6 | g.31042.CDS.1267 | -
D_LACD: D-Lactate dehydrogenase irreversible | 2 Ferricytochrome c + (R)-lactate -> 2 Ferrocytochrome C + 2 proton + pyruvate | cytosol | - | g.31042.CDS.75 | -
LDH_D2: D-lactate dehydrogenase | (R)-lactate + Ubiquinone-8 -> pyruvate + Ubiquinol-8 | cytosol | - | g.31042.CDS.75 | -
LCADi: Lactaldehyde Dehydrogenase | Water + (S)-lactaldehyde + Nicotinamide adenine dinucleotide -> 2 proton + (S)-lactate + Nicotinamide adenine dinucleotide - reduced | cytosol | 1.2.1.22 | g.31042.CDS.438 or g.31042.CDS.10 | -
LACLi: S lactate acetaldehyde lyase formate forming, irreversible | (S)-lactate -> acetaldehyde + Formate | cytosol | - | g.31042.CDS.655 | -
L_LACD: L-Lactate dehydrogenase, irreversible | 2 Ferricytochrome c + (S)-lactate -> 2 Ferrocytochrome C + 2 proton + pyruvate | cytosol | - | g.31042.CDS.827 | -
L_LACD2: L-Lactate dehydrogenase (ubiquinone) | (S)-lactate + Ubiquinone-8 -> pyruvate + Ubiquinol-8 | cytosol | 1.1.2.3 | g.31042.CDS.827 | -
L_LACD3: L-Lactate dehydrogenase (menaquinone) | (S)-lactate + Menaquinone 8 -> Menaquinol 8 + pyruvate | cytosol | 1.1.2.3 | g.31042.CDS.827 | -
ME2: Malic Enzyme (NADP) | (S)-malate(2-) + Nicotinamide adenine dinucleotide phosphate -> carbon dioxide + Nicotinamide adenine dinucleotide phosphate - reduced + pyruvate | cytosol | 1.1.1.40 | g.31042.CDS.1358 | -

Genes: g.31042.CDS.463, g.31042.CDS.684, g.31042.CDS.1269, g.31042.CDS.1171, g.31042.CDS.1691, g.31042.CDS.1329, 1194526.3.peg.1308, 1194526.3.peg.1309, g.31042.CDS.813, g.31042.CDS.2367, g.31042.CDS.2290, g.31042.CDS.1992, g.31042.CDS.75, g.31042.CDS.1267, g.31042.CDS.655, g.31042.CDS.438, g.31042.CDS.10, g.31042.CDS.827, g.31042.CDS.1358, g.31042.CDS.872, g.31042.CDS.470, g.31042.CDS.162, g.31042.CDS.204, g.31042.CDS.2192, g.31042.CDS.644